A KEGG organism pathway
Organism: Rummeliibacillus stabekisii (Prokaryotes > Bacteria > Bacilli > Rummeliibacillus)
Projected from a reference pathway through KEGG orthologs, so not all of it need apply to this organism.
Only part of this genome's gene assignments is listed here. (part 1 of 2)

[Reaction sequence 1]
1. GTP <=> 2,5-Diamino-6-(5-phospho-D-ribosylamino)pyrimidin-4(3H)-one. GTP + 4 H2O <=> Formate + 2,5-Diamino-6-(5-phospho-D-ribosylamino)pyrimidin-4(3H)-one + 2 Orthophosphate (R00425, EC 3.5.4.25). Catalysed by 3,4-dihydroxy 2-butanone 4-phosphate synthase / GTP cyclohydrolase II: ATY39_13230.
2. 2,5-Diamino-6-(5-phospho-D-ribosylamino)pyrimidin-4(3H)-one <=> 5-Amino-6-(5'-phosphoribosylamino)uracil. 2,5-Diamino-6-(5-phospho-D-ribosylamino)pyrimidin-4(3H)-one + H2O <=> 5-Amino-6-(5'-phosphoribosylamino)uracil + Ammonia (R03459, EC 3.5.4.26). Catalysed by diaminohydroxyphosphoribosylaminopyrimidine deaminase / 5-amino-6-(5-phosphoribosylamino)uracil reductase: ATY39_13240.
3. 5-Amino-6-(5'-phosphoribosylamino)uracil <=> 5-Amino-6-(5'-phospho-D-ribitylamino)uracil. 5-Amino-6-(5'-phospho-D-ribitylamino)uracil + NADP+ <=> 5-Amino-6-(5'-phosphoribosylamino)uracil + NADPH + H+ (R03458, EC 1.1.1.193). Catalysed by diaminohydroxyphosphoribosylaminopyrimidine deaminase / 5-amino-6-(5-phosphoribosylamino)uracil reductase: ATY39_13240.
4. 5-Amino-6-(5'-phospho-D-ribitylamino)uracil <=> 5-Amino-6-(1-D-ribitylamino)uracil. 5-Amino-6-(5'-phospho-D-ribitylamino)uracil + H2O <=> 5-Amino-6-(1-D-ribitylamino)uracil + Orthophosphate (R07280, EC 3.1.3.104). Catalysed by 5-amino-6-(5-phospho-D-ribitylamino)uracil phosphatase: ATY39_01440.
5. New starting compound: D-Ribulose 5-phosphate <=> L-3,4-Dihydroxybutan-2-one 4-phosphate. D-Ribulose 5-phosphate <=> L-3,4-Dihydroxybutan-2-one 4-phosphate + Formate (R07281, EC 4.1.99.12). Catalysed by 3,4-dihydroxy 2-butanone 4-phosphate synthase / GTP cyclohydrolase II: ATY39_13230.
6. 5-Amino-6-(1-D-ribitylamino)uracil + L-3,4-Dihydroxybutan-2-one 4-phosphate <=> 6,7-Dimethyl-8-(D-ribityl)lumazine. 5-Amino-6-(1-D-ribitylamino)uracil + L-3,4-Dihydroxybutan-2-one 4-phosphate <=> 6,7-Dimethyl-8-(D-ribityl)lumazine + 2 H2O + Orthophosphate (R04457, EC 2.5.1.78). Catalysed by 6,7-dimethyl-8-ribityllumazine synthase: ribH (ATY39_13225).
7. 6,7-Dimethyl-8-(D-ribityl)lumazine <=> Riboflavin. 2 6,7-Dimethyl-8-(D-ribityl)lumazine <=> Riboflavin + 5-Amino-6-(1-D-ribitylamino)uracil (R00066, EC 2.5.1.9). Catalysed by riboflavin synthase: ATY39_13235.
8. Riboflavin <=> FMN. ATP + Riboflavin <=> ADP + FMN (R00549, EC 2.7.1.26). Catalysed by riboflavin kinase / FMN adenylyltransferase: ATY39_03210.
9. FMN <=> FAD. ATP + FMN <=> Diphosphate + FAD (R00161, EC 2.7.7.2). Catalysed by riboflavin kinase / FMN adenylyltransferase: ATY39_03210.

[Reaction sequence 2]
1. L-Aspartate <=> 4-Phospho-L-aspartate. ATP + L-Aspartate <=> ADP + 4-Phospho-L-aspartate (R00480, EC 2.7.2.4). Catalysed by aspartate kinase: ATY39_02075, ATY39_08075.
2. 4-Phospho-L-aspartate <=> L-Aspartate 4-semialdehyde. L-Aspartate 4-semialdehyde + Orthophosphate + NADP+ <=> 4-Phospho-L-aspartate + NADPH + H+ (R02291, EC 1.2.1.11). Catalysed by aspartate-semialdehyde dehydrogenase: ATY39_03245.
3. L-Aspartate 4-semialdehyde <=> (2S,4S)-4-Hydroxy-2,3,4,5-tetrahydrodipicolinate. L-Aspartate 4-semialdehyde + Pyruvate <=> (2S,4S)-4-Hydroxy-2,3,4,5-tetrahydrodipicolinate + H2O (R10147, EC 4.3.3.7). Catalysed by 4-hydroxy-tetrahydrodipicolinate synthase: ATY39_03250, ATY39_11330.
4. (2S,4S)-4-Hydroxy-2,3,4,5-tetrahydrodipicolinate <=> 2,3,4,5-Tetrahydrodipicolinate. 2,3,4,5-Tetrahydrodipicolinate + NAD+ + H2O <=> (2S,4S)-4-Hydroxy-2,3,4,5-tetrahydrodipicolinate + NADH + H+ (R04198, EC 1.17.1.8). Catalysed by 4-hydroxy-tetrahydrodipicolinate reductase: ATY39_03875. Alternatively: 2,3,4,5-Tetrahydrodipicolinate + NADP+ + H2O <=> (2S,4S)-4-Hydroxy-2,3,4,5-tetrahydrodipicolinate + NADPH + H+ (R04199, EC 1.17.1.8). Catalysed by 4-hydroxy-tetrahydrodipicolinate reductase: ATY39_03875.
5. 2,3,4,5-Tetrahydrodipicolinate <=> LL-2,6-Diaminoheptanedioate. LL-2,6-Diaminoheptanedioate + 2-Oxoglutarate <=> 2,3,4,5-Tetrahydrodipicolinate + L-Glutamate + H2O (R07613, EC 2.6.1.83). Catalysed by LL-diaminopimelate aminotransferase: ATY39_06220.
6. LL-2,6-Diaminoheptanedioate <=> meso-2,6-Diaminoheptanedioate (R02735, EC 5.1.1.7). Catalysed by diaminopimelate epimerase: ATY39_07300.
7. meso-2,6-Diaminoheptanedioate <=> L-Lysine. meso-2,6-Diaminoheptanedioate <=> L-Lysine + CO2 (R00451, EC 4.1.1.20). Catalysed by diaminopimelate decarboxylase: ATY39_03570.

[Reaction sequence 3]
1. Phosphoenolpyruvate + D-Erythrose 4-phosphate <=> 2-Dehydro-3-deoxy-D-arabino-heptonate 7-phosphate. Phosphoenolpyruvate + D-Erythrose 4-phosphate + H2O <=> 2-Dehydro-3-deoxy-D-arabino-heptonate 7-phosphate + Orthophosphate (R01826, EC 2.5.1.54). Catalysed by 3-deoxy-7-phosphoheptulonate synthase / chorismate mutase: ATY39_09295.
2. 2-Dehydro-3-deoxy-D-arabino-heptonate 7-phosphate <=> 3-Dehydroquinate. 2-Dehydro-3-deoxy-D-arabino-heptonate 7-phosphate <=> 3-Dehydroquinate + Orthophosphate (R03083, EC 4.2.3.4). Catalysed by 3-dehydroquinate synthase: ATY39_03805.
3. 3-Dehydroquinate <=> 3-Dehydroshikimate. 3-Dehydroquinate <=> 3-Dehydroshikimate + H2O (R03084, EC 4.2.1.10). Catalysed by 3-dehydroquinate dehydratase II: ATY39_04860.
4. 3-Dehydroshikimate <=> Shikimate. Shikimate + NADP+ <=> 3-Dehydroshikimate + NADPH + H+ (R02413, EC 1.1.1.25). Catalysed by shikimate dehydrogenase: ATY39_04110.
5. Shikimate <=> Shikimate 3-phosphate. ATP + Shikimate <=> ADP + Shikimate 3-phosphate (R02412, EC 2.7.1.71). Catalysed by shikimate kinase: ATY39_04815.
6. Shikimate 3-phosphate <=> 5-O-(1-Carboxyvinyl)-3-phosphoshikimate. Phosphoenolpyruvate + Shikimate 3-phosphate <=> Orthophosphate + 5-O-(1-Carboxyvinyl)-3-phosphoshikimate (R03460, EC 2.5.1.19). Catalysed by 3-phosphoshikimate 1-carboxyvinyltransferase: ATY39_03825.
7. 5-O-(1-Carboxyvinyl)-3-phosphoshikimate <=> Chorismate. 5-O-(1-Carboxyvinyl)-3-phosphoshikimate <=> Chorismate + Orthophosphate (R01714, EC 4.2.3.5). Catalysed by chorismate synthase: ATY39_03800.

[Reaction sequence 4]
1. Acetyl-CoA + Oxaloacetate <=> Citrate. Citrate + CoA <=> Acetyl-CoA + H2O + Oxaloacetate (R00351, EC 2.3.3.5). Catalysed by 2-methylcitrate synthase: ATY39_09060.
2. Citrate <=> cis-Aconitate. Citrate <=> cis-Aconitate + H2O (R01325, EC 4.2.1.3). Catalysed by aconitate hydratase A / 2-methylisocitrate dehydratase: ATY39_05590.
3. cis-Aconitate <=> Isocitrate. Isocitrate <=> cis-Aconitate + H2O (R01900, EC 4.2.1.3). Catalysed by aconitate hydratase A / 2-methylisocitrate dehydratase: ATY39_05590.
4. Isocitrate <=> Glyoxylate. Isocitrate <=> Succinate + Glyoxylate (R00479, EC 4.1.3.1). Catalysed by isocitrate/methylisocitrate lyase: ATY39_01865.
5. Acetyl-CoA + Glyoxylate <=> (S)-Malate. (S)-Malate + CoA <=> Acetyl-CoA + H2O + Glyoxylate (R00472, EC 2.3.3.9). Catalysed by malate synthase: ATY39_01870.
6. (S)-Malate <=> Oxaloacetate. (S)-Malate + NAD+ <=> Oxaloacetate + NADH + H+ (R00342, EC 1.1.1.37). Catalysed by malate dehydrogenase: ATY39_09050.

[Reaction sequence 5]
1. L-Aspartate <=> 4-Phospho-L-aspartate. Reaction R00480 (ATY39_02075, ATY39_08075), as in step 1 of reaction sequence 2.
2. 4-Phospho-L-aspartate <=> L-Aspartate 4-semialdehyde. Reaction R02291 (ATY39_03245), as in step 2 of reaction sequence 2.
3. L-Aspartate 4-semialdehyde <=> L-Homoserine. L-Homoserine + NAD+ <=> L-Aspartate 4-semialdehyde + NADH + H+ (R01773, EC 1.1.1.3). Catalysed by homoserine dehydrogenase: ATY39_16095. Alternatively: L-Homoserine + NADP+ <=> L-Aspartate 4-semialdehyde + NADPH + H+ (R01775, EC 1.1.1.3). Catalysed by homoserine dehydrogenase: ATY39_16095.
4. L-Homoserine <=> O-Phospho-L-homoserine. ATP + L-Homoserine <=> ADP + O-Phospho-L-homoserine (R01771, EC 2.7.1.39). Catalysed by homoserine kinase: ATY39_12810.
5. O-Phospho-L-homoserine <=> L-Threonine. O-Phospho-L-homoserine + H2O <=> L-Threonine + Orthophosphate (R01466, EC 4.2.3.1). Catalysed by threonine synthase: ATY39_12805.

[Reaction sequence 6]
1. L-Serine <=> O-Acetyl-L-serine. L-Serine + Acetyl-CoA <=> O-Acetyl-L-serine + CoA (R00586, EC 2.3.1.30). Catalysed by serine O-acetyltransferase: ATY39_14500.
2. O-Acetyl-L-serine + Hydrogen sulfide <=> L-Cysteine. O-Acetyl-L-serine + Hydrogen sulfide <=> L-Cysteine + Acetate (R00897, EC 2.5.1.47). Catalysed by cysteine synthase: ATY39_11235, ATY39_15480.

[Reaction sequence 7 (genes listed for only part of it)]
1. L-Glutamate <=> L-Glutamyl-tRNA(Glu). Reaction R05578.
2. L-Glutamyl-tRNA(Glu) <=> (S)-4-Amino-5-oxopentanoate. L-Glutamyl-tRNA(Glu) + NADPH + H+ <=> (S)-4-Amino-5-oxopentanoate + tRNA(Glu) + NADP+ (R04109, EC 1.2.1.70). Catalysed by glutamyl-tRNA reductase: ATY39_08645.
3. (S)-4-Amino-5-oxopentanoate <=> 5-Aminolevulinate. 5-Aminolevulinate <=> (S)-4-Amino-5-oxopentanoate (R02272, EC 5.4.3.8). Catalysed by glutamate-1-semialdehyde 2,1-aminomutase: ATY39_08620.
4. 5-Aminolevulinate <=> Porphobilinogen. 2 5-Aminolevulinate <=> Porphobilinogen + 2 H2O (R00036, EC 4.2.1.24). Catalysed by porphobilinogen synthase: ATY39_08625.
5. Porphobilinogen <=> Hydroxymethylbilane. 4 Porphobilinogen + H2O <=> Hydroxymethylbilane + 4 Ammonia (R00084, EC 2.5.1.61). Catalysed by hydroxymethylbilane synthase: ATY39_08635.
6. Hydroxymethylbilane <=> Uroporphyrinogen III. Hydroxymethylbilane <=> Uroporphyrinogen III + H2O (R03165, EC 4.2.1.75). Catalysed by uroporphyrinogen-III synthase: ATY39_08630.
7. Uroporphyrinogen III <=> Coproporphyrinogen III. Uroporphyrinogen III <=> Coproporphyrinogen III + 4 CO2 (R03197, EC 4.1.1.37). Catalysed by uroporphyrinogen decarboxylase: ATY39_10495.
8. Coproporphyrinogen III <=> Protoporphyrinogen IX. Coproporphyrinogen III + 2 S-Adenosyl-L-methionine <=> Protoporphyrinogen IX + 2 CO2 + 2 L-Methionine + 2 5'-Deoxyadenosine (R06895, EC 1.3.98.3). Catalysed by oxygen-independent coproporphyrinogen III oxidase: ATY39_04200, ATY39_10665.
9. Protoporphyrinogen IX <=> Protoporphyrin. Protoporphyrinogen IX + 3 Oxygen <=> Protoporphyrin + 3 Hydrogen peroxide (R03222, EC 1.3.3.4). Catalysed by protoporphyrinogen/coproporphyrinogen III oxidase: ATY39_12185.
10. Protoporphyrin <=> Heme. Protoporphyrin + Fe2+ <=> Heme + 2 H+ (R00310, EC 4.98.1.1). Catalysed by protoporphyrin/coproporphyrin ferrochelatase: ATY39_10490.

[Reaction sequence 8 (genes listed for only part of it)]
1. Chorismate <=> Isochorismate (R01717, EC 5.4.4.2). Catalysed by menaquinone-specific isochorismate synthase: ATY39_09575.
2. Isochorismate <=> 2-Succinyl-5-enolpyruvyl-6-hydroxy-3-cyclohexene-1-carboxylate. Isochorismate + 2-Oxoglutarate <=> 2-Succinyl-5-enolpyruvyl-6-hydroxy-3-cyclohexene-1-carboxylate + CO2 (R08165, EC 2.2.1.9). Catalysed by 2-succinyl-5-enolpyruvyl-6-hydroxy-3-cyclohexene-1-carboxylate synthase: ATY39_09570.
3. 2-Succinyl-5-enolpyruvyl-6-hydroxy-3-cyclohexene-1-carboxylate <=> (1R,6R)-6-Hydroxy-2-succinylcyclohexa-2,4-diene-1-carboxylate. 2-Succinyl-5-enolpyruvyl-6-hydroxy-3-cyclohexene-1-carboxylate <=> (1R,6R)-6-Hydroxy-2-succinylcyclohexa-2,4-diene-1-carboxylate + Pyruvate (R08166, EC 4.2.99.20). Catalysed by 2-succinyl-6-hydroxy-2,4-cyclohexadiene-1-carboxylate synthase: ATY39_09565.
4. (1R,6R)-6-Hydroxy-2-succinylcyclohexa-2,4-diene-1-carboxylate <=> 2-Succinylbenzoate. 2-Succinylbenzoate + H2O <=> (1R,6R)-6-Hydroxy-2-succinylcyclohexa-2,4-diene-1-carboxylate (R04031, EC 4.2.1.113). Catalysed by o-succinylbenzoate synthase: ATY39_00500, ATY39_12770.
5. 2-Succinylbenzoate <=> 2-Succinylbenzoyl-CoA. ATP + 2-Succinylbenzoate + CoA <=> AMP + Diphosphate + 2-Succinylbenzoyl-CoA (R04030, EC 6.2.1.26). Catalysed by o-succinylbenzoate---CoA ligase: ATY39_09555.
6. 2-Succinylbenzoyl-CoA <=> 1,4-Dihydroxy-2-naphthoyl-CoA. 2-Succinylbenzoyl-CoA <=> 1,4-Dihydroxy-2-naphthoyl-CoA + H2O (R07263, EC 4.1.3.36). Catalysed by naphthoate synthase: ATY39_09560.
7. 1,4-Dihydroxy-2-naphthoyl-CoA <=> 1,4-Dihydroxy-2-naphthoate. Reaction R07262.
8. 1,4-Dihydroxy-2-naphthoate + all-trans-Polyprenyl diphosphate <=> Demethylmenaquinol. all-trans-Polyprenyl diphosphate + 1,4-Dihydroxy-2-naphthoate <=> Demethylmenaquinol + Diphosphate + CO2 (R10757, EC 2.5.1.74). Catalysed by 1,4-dihydroxy-2-naphthoate polyprenyltransferase: ATY39_13030.
9. Demethylmenaquinol <=> Menaquinol. Demethylmenaquinol + S-Adenosyl-L-methionine <=> Menaquinol + S-Adenosyl-L-homocysteine (R09736, EC 2.1.1.163). Catalysed by demethylmenaquinone methyltransferase / 2-methoxy-6-polyprenyl-1,4-benzoquinol methylase: ATY39_03780.

[Reaction sequence 9 (genes listed for only part of it)]
1. D-Glyceraldehyde 3-phosphate + Pyruvate <=> 1-Deoxy-D-xylulose 5-phosphate. Pyruvate + D-Glyceraldehyde 3-phosphate <=> 1-Deoxy-D-xylulose 5-phosphate + CO2 (R05636, EC 2.2.1.7). Catalysed by 1-deoxy-D-xylulose-5-phosphate synthase: ATY39_04945.
2. 1-Deoxy-D-xylulose 5-phosphate <=> 2-C-Methyl-D-erythritol 4-phosphate. 2-C-Methyl-D-erythritol 4-phosphate + NADP+ <=> 1-Deoxy-D-xylulose 5-phosphate + NADPH + H+ (R05688, EC 1.1.1.267). Catalysed by 1-deoxy-D-xylulose-5-phosphate reductoisomerase: ATY39_03150.
3. 2-C-Methyl-D-erythritol 4-phosphate <=> 4-(Cytidine 5'-diphospho)-2-C-methyl-D-erythritol. 2-C-Methyl-D-erythritol 4-phosphate + CTP <=> 4-(Cytidine 5'-diphospho)-2-C-methyl-D-erythritol + Diphosphate (R05633, EC 2.7.7.60). Catalysed by 2-C-methyl-D-erythritol 4-phosphate cytidylyltransferase: ATY39_14515.
4. 4-(Cytidine 5'-diphospho)-2-C-methyl-D-erythritol <=> 2-Phospho-4-(cytidine 5'-diphospho)-2-C-methyl-D-erythritol. 4-(Cytidine 5'-diphospho)-2-C-methyl-D-erythritol + ATP <=> 2-Phospho-4-(cytidine 5'-diphospho)-2-C-methyl-D-erythritol + ADP (R05634, EC 2.7.1.148). Catalysed by 4-diphosphocytidyl-2-C-methyl-D-erythritol kinase: ipk (ATY39_15355).
5. 2-Phospho-4-(cytidine 5'-diphospho)-2-C-methyl-D-erythritol <=> 2-C-Methyl-D-erythritol 2,4-cyclodiphosphate. 2-Phospho-4-(cytidine 5'-diphospho)-2-C-methyl-D-erythritol <=> 2-C-Methyl-D-erythritol 2,4-cyclodiphosphate + CMP (R05637, EC 4.6.1.12). Catalysed by 2-C-methyl-D-erythritol 2,4-cyclodiphosphate synthase: ATY39_14510.
6. 2-C-Methyl-D-erythritol 2,4-cyclodiphosphate <=> 1-Hydroxy-2-methyl-2-butenyl 4-diphosphate. 2-C-Methyl-D-erythritol 2,4-cyclodiphosphate + 2 Reduced ferredoxin <=> 1-Hydroxy-2-methyl-2-butenyl 4-diphosphate + H2O + 2 Oxidized ferredoxin (R08689, EC 1.17.7.1). Catalysed by (E)-4-hydroxy-3-methylbut-2-enyl-diphosphate synthase: ATY39_04670. Alternatively: 1-Hydroxy-2-methyl-2-butenyl 4-diphosphate + H2O + Oxidized flavodoxin <=> 2-C-Methyl-D-erythritol 2,4-cyclodiphosphate + Reduced flavodoxin (R10859, EC 1.17.7.3). Catalysed by (E)-4-hydroxy-3-methylbut-2-enyl-diphosphate synthase: ATY39_04670.
7. 1-Hydroxy-2-methyl-2-butenyl 4-diphosphate <=> Isopentenyl diphosphate. 1-Hydroxy-2-methyl-2-butenyl 4-diphosphate + 2 Reduced ferredoxin + 2 H+ <=> Isopentenyl diphosphate + 2 Oxidized ferredoxin + H2O (R05884, EC 1.17.7.4). Catalysed by 4-hydroxy-3-methylbut-2-en-1-yl diphosphate reductase: ATY39_04525.
8. Isopentenyl diphosphate <=> Dimethylallyl diphosphate. Reaction R01123.

[Reaction sequence 10 (genes listed for only part of it)]
1. Ammonia <=> L-Glutamine. ATP + L-Glutamate + Ammonia <=> ADP + Orthophosphate + L-Glutamine (R00253, EC 6.3.1.2). Catalysed by glutamine synthetase: ATY39_03450.
2. L-Glutamine <=> Carbamoyl phosphate. 2 ATP + L-Glutamine + HCO3- + H2O <=> 2 ADP + Orthophosphate + L-Glutamate + Carbamoyl phosphate (R00575, EC 6.3.5.5). Catalysed by carbamoyl-phosphate synthase large subunit: ATY39_02310; carbamoyl-phosphate synthase small subunit: ATY39_02305.
3. Carbamoyl phosphate <=> L-Citrulline. Carbamoyl phosphate + L-Ornithine <=> Orthophosphate + L-Citrulline (R01398, EC 2.1.3.3). Catalysed by ornithine carbamoyltransferase: ATY39_08905.
4. L-Citrulline <=> N-(L-Arginino)succinate. ATP + L-Citrulline + L-Aspartate <=> AMP + Diphosphate + N-(L-Arginino)succinate (R01954, EC 6.3.4.5). Catalysed by argininosuccinate synthase: ATY39_05425.
5. N-(L-Arginino)succinate <=> L-Arginine. N-(L-Arginino)succinate <=> Fumarate + L-Arginine (R01086, EC 4.3.2.1). Catalysed by argininosuccinate lyase: ATY39_05430.
6. L-Arginine <=> CO2 + Ammonia. Reaction R13308.

[Reaction sequence 11 (genes listed for only part of it)]
1. L-Valine <=> 3-Methyl-2-oxobutanoic acid. Reaction R01214.
2. 3-Methyl-2-oxobutanoic acid <=> 2-Dehydropantoate. 5,10-Methylenetetrahydrofolate + 3-Methyl-2-oxobutanoic acid + H2O <=> Tetrahydrofolate + 2-Dehydropantoate (R01226, EC 2.1.2.11). Catalysed by 3-methyl-2-oxobutanoate hydroxymethyltransferase: ATY39_03900.
3. 2-Dehydropantoate <=> (R)-Pantoate. (R)-Pantoate + NADP+ <=> 2-Dehydropantoate + NADPH + H+ (R02472, EC 1.1.1.169). Catalysed by 2-dehydropantoate 2-reductase: ATY39_02155, ATY39_08035.
4. New starting compound: L-Aspartate <=> beta-Alanine. L-Aspartate <=> beta-Alanine + CO2 (R00489, EC 4.1.1.11). Catalysed by aspartate 1-decarboxylase: ATY39_03910.
5. (R)-Pantoate + beta-Alanine <=> Pantothenate. ATP + (R)-Pantoate + beta-Alanine <=> AMP + Diphosphate + Pantothenate (R02473, EC 6.3.2.1). Catalysed by pantoate--beta-alanine ligase: ATY39_03905.

[Reaction sequence 12]
1. Chorismate <=> Prephenate (R01715, EC 5.4.99.5). Catalysed by chorismate mutase: ATY39_03810; chorismate mutase: ATY39_08450; 3-deoxy-7-phosphoheptulonate synthase / chorismate mutase: ATY39_09295.
2. Prephenate <=> Phenylpyruvate. Prephenate <=> Phenylpyruvate + H2O + CO2 (R01373, EC 4.2.1.51). Catalysed by prephenate dehydratase: ATY39_08445.
3. Phenylpyruvate <=> L-Phenylalanine. L-Phenylalanine + 2-Oxoglutarate <=> Phenylpyruvate + L-Glutamate (R00694, EC 2.6.1.9). Catalysed by histidinol-phosphate aminotransferase: ATY39_03815.

[Reaction sequence 13]
1. Dimethylallyl diphosphate + Isopentenyl diphosphate <=> Geranyl diphosphate. Dimethylallyl diphosphate + Isopentenyl diphosphate <=> Diphosphate + Geranyl diphosphate (R01658, EC 2.5.1.1). Catalysed by geranylgeranyl diphosphate synthase, type II: ATY39_04940.
2. Geranyl diphosphate + Isopentenyl diphosphate <=> trans,trans-Farnesyl diphosphate. Geranyl diphosphate + Isopentenyl diphosphate <=> Diphosphate + trans,trans-Farnesyl diphosphate (R02003, EC 2.5.1.10). Catalysed by geranylgeranyl diphosphate synthase, type II: ATY39_04940.
3. trans,trans-Farnesyl diphosphate + Isopentenyl diphosphate <=> Geranylgeranyl diphosphate. trans,trans-Farnesyl diphosphate + Isopentenyl diphosphate <=> Diphosphate + Geranylgeranyl diphosphate (R02061, EC 2.5.1.29). Catalysed by geranylgeranyl diphosphate synthase, type II: ATY39_04940.

[Further reactions]
- trans,trans-Farnesyl diphosphate <=> Presqualene diphosphate. 2 trans,trans-Farnesyl diphosphate <=> Diphosphate + Presqualene diphosphate (R00702, EC 2.5.1.21). Catalysed by farnesyl-diphosphate farnesyltransferase: ATY39_08105.
- Presqualene diphosphate <=> Squalene. Presqualene diphosphate + NADPH + H+ <=> Diphosphate + Squalene + NADP+ (R02872, EC 2.5.1.21). Catalysed by farnesyl-diphosphate farnesyltransferase: ATY39_08105.
- 3-Oxo-OPC8-CoA <=> OPC6-CoA. OPC6-CoA + Acetyl-CoA <=> CoA + 3-Oxo-OPC8-CoA (R07891, EC 2.3.1.16). Catalysed by acetyl-CoA acyltransferase: ATY39_10005.
- 3-Oxo-OPC6-CoA <=> OPC4-CoA. OPC4-CoA + Acetyl-CoA <=> CoA + 3-Oxo-OPC6-CoA (R07895, EC 2.3.1.16). Catalysed by acetyl-CoA acyltransferase: ATY39_10005.
- 3-Oxo-OPC4-CoA <=> (+)-7-Isojasmonic acid CoA. (+)-7-Isojasmonic acid CoA + Acetyl-CoA <=> CoA + 3-Oxo-OPC4-CoA (R07899, EC 2.3.1.16). Catalysed by acetyl-CoA acyltransferase: ATY39_10005.
- Acetyl-CoA <=> Acetoacetyl-CoA. 2 Acetyl-CoA <=> CoA + Acetoacetyl-CoA (R00238, EC 2.3.1.16, 2.3.1.9). Catalysed by acetyl-CoA C-acetyltransferase: ATY39_16705; acetyl-CoA acyltransferase: ATY39_10005.
- Pyruvate <=> (S)-2-Acetolactate. (S)-2-Acetolactate + CO2 <=> 2 Pyruvate (R00226, EC 2.2.1.6). Catalysed by acetolactate synthase I/II/III large subunit: ATY39_14915.
- 2-Oxobutanoate <=> (S)-2-Aceto-2-hydroxybutanoate. Pyruvate + 2-Oxobutanoate <=> (S)-2-Aceto-2-hydroxybutanoate + CO2 (R08648, EC 2.2.1.6). Catalysed by acetolactate synthase I/II/III large subunit: ATY39_14915.
- 3-(Imidazol-4-yl)-2-oxopropyl phosphate <=> L-Histidinol phosphate. L-Histidinol phosphate + 2-Oxoglutarate <=> 3-(Imidazol-4-yl)-2-oxopropyl phosphate + L-Glutamate (R03243, EC 2.6.1.9). Catalysed by histidinol-phosphate aminotransferase: ATY39_03815.
- L-Histidinol phosphate <=> L-Histidinol. L-Histidinol phosphate + H2O <=> L-Histidinol + Orthophosphate (R03013, EC 3.1.3.15). Catalysed by histidinol-phosphatase (PHP family): ATY39_09200.
- 2-Phosphoglycolate <=> Glycolate. 2-Phosphoglycolate + H2O <=> Glycolate + Orthophosphate (R01334, EC 3.1.3.18). Catalysed by phosphoglycolate phosphatase: ATY39_04405.
- Hydrogen peroxide <=> Oxygen. 2 Hydrogen peroxide <=> Oxygen + 2 H2O (R00009, EC 1.11.1.6). Catalysed by catalase: ATY39_05130, ATY39_06480, ATY39_06595, ATY39_12445, ATY39_15800.
- Glycine <=> L-Serine. 5,10-Methylenetetrahydrofolate + Glycine + H2O <=> Tetrahydrofolate + L-Serine (R00945, EC 2.1.2.1). Catalysed by glycine hydroxymethyltransferase: ATY39_16835.
- Glycine <=> Ammonia. Glycine + Tetrahydrofolate + NAD+ <=> 5,10-Methylenetetrahydrofolate + Ammonia + CO2 + NADH + H+ (R01221, EC 1.4.1.27). Catalysed by glycine cleavage system P protein (glycine dehydrogenase) subunit 1: ATY39_04825; glycine cleavage system P protein (glycine dehydrogenase) subunit 2: ATY39_04830; dihydrolipoyl dehydrogenase: ATY39_01280, ATY39_01925, ATY39_05000; glycine cleavage system T protein (aminomethyltransferase): ATY39_04820; glycine cleavage system H protein: ATY39_09990.
- 2-Methoxy-6-all-trans-polyprenyl-1,4-benzoquinol <=> 5-Methoxy-2-methyl-3-(all-trans-polyprenyl)benzene-1,4-diol. S-Adenosyl-L-methionine + 2-Methoxy-6-all-trans-polyprenyl-1,4-benzoquinol <=> S-Adenosyl-L-homocysteine + 5-Methoxy-2-methyl-3-(all-trans-polyprenyl)benzene-1,4-diol (R09737, EC 2.1.1.201). Catalysed by demethylmenaquinone methyltransferase / 2-methoxy-6-polyprenyl-1,4-benzoquinol methylase: ATY39_03780.
- L-Methionine <=> S-Adenosyl-L-methionine. Orthophosphate + Diphosphate + S-Adenosyl-L-methionine <=> ATP + L-Methionine + H2O (R00177, EC 2.5.1.6). Catalysed by S-adenosylmethionine synthetase: ATY39_05635, ATY39_09485.
- Fe-coproporphyrin III <=> Heme. Fe-coproporphyrin III + 2 Hydrogen peroxide <=> Heme + 2 CO2 + 4 H2O (R11522, EC 1.3.98.5). Catalysed by hydrogen peroxide-dependent heme synthase: ATY39_16575.
- L-Arogenate <=> L-Phenylalanine. L-Arogenate <=> L-Phenylalanine + H2O + CO2 (R00691, EC 4.2.1.51). Catalysed by prephenate dehydratase: ATY39_08445.
- trans,trans-Farnesyl diphosphate <=> di-trans,poly-cis-Undecaprenyl diphosphate. trans,trans-Farnesyl diphosphate + 8 Isopentenyl diphosphate <=> di-trans,poly-cis-Undecaprenyl diphosphate + 8 Diphosphate (R06447, EC 2.5.1.31). Catalysed by undecaprenyl diphosphate synthase: ATY39_03140.
- trans,trans-Farnesyl diphosphate <=> all-trans-Heptaprenyl diphosphate. trans,trans-Farnesyl diphosphate + 4 Isopentenyl diphosphate <=> all-trans-Heptaprenyl diphosphate + 4 Diphosphate (R09247, EC 2.5.1.30). Catalysed by heptaprenyl diphosphate synthase component 1: ATY39_03775; heptaprenyl diphosphate synthase component 2: ATY39_03785.
- Acyl-carrier protein + Malonyl-CoA <=> Malonyl-[acyl-carrier protein]. Malonyl-CoA + Acyl-carrier protein <=> CoA + Malonyl-[acyl-carrier protein] (R01626, EC 2.3.1.39). Catalysed by [acyl-carrier-protein] S-malonyltransferase: ATY39_02460.
- Acetyl-CoA <=> Malonyl-CoA. ATP + Acetyl-CoA + HCO3- <=> ADP + Orthophosphate + Malonyl-CoA (R00742, EC 6.4.1.2). Catalysed by acetyl-CoA carboxylase, biotin carboxylase subunit: ATY39_04590, ATY39_04910; acetyl-CoA carboxylase carboxyl transferase subunit alpha: ATY39_09085; acetyl-CoA carboxylase carboxyl transferase subunit beta: ATY39_09090; acetyl-CoA carboxylase biotin carboxyl carrier protein: ATY39_04595, ATY39_04905.
- Acetaldehyde <=> Acetate. Acetaldehyde + NAD+ + H2O <=> Acetate + NADH + H+ (R00710, EC 1.2.1.3). Catalysed by aldehyde dehydrogenase (NAD+): ATY39_00245, ATY39_00865, ATY39_01215, ATY39_01705, ATY39_05215.
- Acetate <=> Acetyl-CoA. ATP + Acetate + CoA <=> AMP + Diphosphate + Acetyl-CoA (R00235, EC 6.2.1.1). Catalysed by acetyl-CoA synthetase: ATY39_09170.
- Propanoyl-CoA + Acetyl-CoA <=> 2-Methylacetoacetyl-CoA. Propanoyl-CoA + Acetyl-CoA <=> CoA + 2-Methylacetoacetyl-CoA (R00927, EC 2.3.1.16). Catalysed by acetyl-CoA acyltransferase: ATY39_10005.
- Acetaldehyde <=> Acetate. Acetaldehyde + NADP+ + H2O <=> Acetate + NADPH + H+ (R00711, EC 1.2.1.-). Catalysed by aldehyde dehydrogenase: ATY39_14580.
- Malonyl-CoA <=> Dodecanoyl-[acyl-carrier protein]. Malonyl-CoA + Acetyl-CoA <=> Dodecanoyl-[acyl-carrier protein] (R11671). Catalysed by 3-oxoacyl-[acyl-carrier protein] reductase: ATY39_02465, ATY39_03300, ATY39_06660; enoyl-[acyl-carrier protein] reductase I: ATY39_03655; [acyl-carrier-protein] S-malonyltransferase: ATY39_02460.
- L-Phenylalanine <=> Phenylpyruvate. L-Phenylalanine + H2O + NAD+ <=> Phenylpyruvate + Ammonia + NADH + H+ (R00688, EC 1.4.1.20). Catalysed by phenylalanine dehydrogenase: ATY39_01260.
- Oxaloacetate <=> Phosphoenolpyruvate. ATP + Oxaloacetate <=> ADP + Phosphoenolpyruvate + CO2 (R00341, EC 4.1.1.49). Catalysed by phosphoenolpyruvate carboxykinase (ATP): ATY39_09490.
- sn-Glycerol 1-phosphate <=> Heptaprenylglyceryl phosphate. sn-Glycerol 1-phosphate + all-trans-Heptaprenyl diphosphate <=> Heptaprenylglyceryl phosphate + Diphosphate (R12699, EC 2.5.1.-). Catalysed by heptaprenylglyceryl phosphate synthase: ATY39_11950.
- Heptaprenylglycerol <=> Diacetylheptaprenylglycerol. Heptaprenylglycerol + 2 Acetyl-CoA <=> Diacetylheptaprenylglycerol + 2 CoA (R12701, EC 2.3.1.-). Catalysed by heptaprenylglycerol acetyltransferase: ATY39_10400.
- Pyruvate <=> Phosphoenolpyruvate. ATP + Pyruvate <=> ADP + Phosphoenolpyruvate (R00200, EC 2.7.1.40). Catalysed by pyruvate kinase: ATY39_09075.
- Pyruvate <=> Acetyl-CoA. Pyruvate + CoA + NAD+ <=> Acetyl-CoA + CO2 + NADH + H+ (R00209, EC 1.2.1.104). Catalysed by pyruvate dehydrogenase E1 component subunit alpha: ATY39_01910; pyruvate dehydrogenase E1 component subunit beta: ATY39_01915; dihydrolipoyl dehydrogenase: ATY39_01280, ATY39_01925, ATY39_05000; pyruvate dehydrogenase E2 component (dihydrolipoyllysine-residue acetyltransferase): ATY39_01920.
- Pyruvate <=> Acetyl-CoA. 2 Reduced ferredoxin + Acetyl-CoA + CO2 + 2 H+ <=> 2 Oxidized ferredoxin + Pyruvate + CoA (R01196, EC 1.2.7.11). Catalysed by 2-oxoglutarate/2-oxoacid ferredoxin oxidoreductase subunit alpha: ATY39_03350; 2-oxoglutarate/2-oxoacid ferredoxin oxidoreductase subunit beta: ATY39_03355.
- L-Tyrosine <=> 3-(4-Hydroxyphenyl)pyruvate. L-Tyrosine + 2-Oxoglutarate <=> 3-(4-Hydroxyphenyl)pyruvate + L-Glutamate (R00734, EC 2.6.1.9). Catalysed by histidinol-phosphate aminotransferase: ATY39_03815.
- L-Tyrosine <=> 3-(4-Hydroxyphenyl)pyruvate. L-Tyrosine + H2O + NAD+ <=> 3-(4-Hydroxyphenyl)pyruvate + Ammonia + NADH + H+ (R09830, EC 1.4.1.20). Catalysed by phenylalanine dehydrogenase: ATY39_01260.

This pathway is Biosynthesis of secondary metabolites - Rummeliibacillus stabekisii.
KEGG pathway rst01110
Class: Pathway map
